Terpenoid backbone biosynthesis in an organism or community that the file does not name
Subsystem of Lactobacillus_SEED_model (SizheQiu/LbPtEPS), a genome-scale metabolic model of an organism or community that the file does not name. It holds 9 reactions and 13 genes.
The model file names no subsystems; reactions are grouped by the subsystem or pathway that their identifiers have in BiGG, VMH, KEGG or MetaCyc, so a group may be only a fragment of its pathway.

1. ATP:(R)-mevalonate 5-phosphotransferase (rxn01607_c0), EC 2.7.1.36
   ATP + Mevalonic acid <-> ADP + H+ + 5-phosphomevalonate  (cytosol_0)
   Genes: 1_1489 or (1_3084 or 1_157 or 1_2708)

2. ATP:(R)-5-phosphomevalonate phosphotransferase (rxn02322_c0), EC 2.7.4.2
   ATP + H+ + 5-phosphomevalonate <-> ADP + 5-diphosphomevalonate  (cytosol_0)
   Genes: 1_1487

3. ATP R 5 diphosphomevalonate carboxy lyase adding ATP isopentenyl diphosphate forming (rxn00829_c0), EC 4.1.1.33
   ATP + 5-diphosphomevalonate -> ADP + Phosphate + CO2 + Isopentenyldiphosphate  (cytosol_0)
   Genes: 1_1488

4. trans trans Farnesyl diphosphate isopentenyl diphosphate farnesyltranstransferase (rxn01486_c0), EC 2.5.1.29
   Isopentenyldiphosphate + Farnesyldiphosphate -> PPi + H+ + Geranylgeranyl diphosphate  (cytosol_0)
   Genes: (1_846 or 1_901) or 1_847

5. Isopentenyl-diphosphate delta3-delta2-isomerase (rxn00830_c0), EC 5.3.3.2
   Isopentenyldiphosphate <-> DMAPP  (cytosol_0)
   Genes: 1_1486

6. Dimethylallyl-diphosphate:isopentenyl-diphosphate (rxn01213_c0), EC 2.5.1.1
   Isopentenyldiphosphate + DMAPP -> PPi + H+ + Geranyldiphosphate  (cytosol_0)
   Genes: 1_1371 and unknown genes

7. Geranyl-diphosphate:isopentenyl-diphosphate geranyltrans-transferase (rxn01466_c0), EC 2.5.1.10
   Isopentenyldiphosphate + Geranyldiphosphate -> PPi + H+ + Farnesyldiphosphate  (cytosol_0)
   Genes: (1_1371 and unknown genes or 1_1371

8. Undecaprenyl diphosphate synthase (rxn09345_c0), EC 2.5.1.31
   8 Isopentenyldiphosphate + Farnesyldiphosphate <-> 8 PPi + 8 H+ + Bactoprenyl diphosphate  (cytosol_0)
   Genes: 1_1739

9. Mevalonate NAD plus oxidoreductase CoA acetylating (rxn01500_c0), EC 1.1.1.88
   2 NAD + CoA + Mevalonic acid <-> 2 NADH + 2 H+ + HMG-CoA  (cytosol_0)
   Genes: 1_374

Genes: 1_846, 1_901, 1_847, 1_1486, 1_1488, 1_1489, 1_3084, 1_157, 1_2708, 1_374, 1_1371, 1_1487, 1_1739